filtered-Reactions.tbl (DriesClose/Validation-PaRMMoSaHN): S-methyl-5-thio-alpha-D-ribose 1-phosphate degradation III
Organism: an organism or community that the file does not name
3 reactions and 4 genes.

1. O-acetyl-L-homoserine:methanethiol 3-amino-3-carboxypropyltransferase, EC 2.5.1.49
   MTTL + O-Acetyl-L-homoserine → H+ + L-Methionine + Acetate  (cytosol)
   Genes: MAHDIM_00730 or MAHDIM_04655
   KEGG R00651; MetaNetX MNXR95634

2. O-acetyl-L-homoserine:hydrogen sulfide S-(3-amino-3-carboxypropyl)transferase, EC 2.5.1.49
   O-Acetyl-L-homoserine + H2S → Acetate + Homocysteine  (cytosol)
   Genes: MAHDIM_00730 or MAHDIM_04655
   KEGG R01287; MetaNetX MNXR95631

3. O3-acetyl-L-serine:thiosulfate 2-amino-2-carboxyethyltransferase (reducing, L-cysteine-forming), EC 2.5.1.49
   O-Acetyl-L-serine + H2S2O3 + trdrd → H+ + Acetate + L-Cysteine + Sulfite + trdox  (cytosol)
   Genes: MAHDIM_00730 or MAHDIM_02975 or MAHDIM_04655 or MAHDIM_04660
   KEGG R04859; MetaNetX MNXR95636

Genes: MAHDIM_00730, MAHDIM_04655, MAHDIM_02975, MAHDIM_04660